One subsystem of bin36.mdl (vicru93/Community-scale-metabolic-modelling-in-AD), a genome-scale metabolic model of an organism or community that the file does not name: 4 reactions and 8 genes.
The model file names no subsystems; reactions are grouped by the subsystem or pathway that their identifiers have in BiGG, VMH, KEGG or MetaCyc, so a group may be only a fragment of its pathway.

1. 2,5-Diaminopyrimidine nucleoside triphosphate mutase, EC 3.5.4.16
   2,5-Diaminopyrimidine nucleoside triphosphate <=> 2,5-Diamino-6-(5'-triphosphoryl-3',4'-trihydroxy-2'-oxopentyl)- amino-4-oxopyrimidine  (cytosol)
   Genes: bin36.fa_assembly.RAST.CDS.394 and bin36.fa_assembly.RAST.CDS.394_mRNA

2. 7,8-dihydroneopterin 3'-triphosphate acetaldehyde-lyase (6-carboxy-5,6,7,8-tetrahydropterin and triphosphate-forming), EC 4.1.2.50
   H2O + 7,8-Dihydroneopterin 3'-triphosphate <=> H+ + Acetaldehyde + Triphosphate + 2-amino-4-oxo-3,4,5,6,7,8-hexahydropteridine-6-carboxylate  (cytosol)
   Genes: bin36.fa_assembly.RAST.CDS.1002_mRNA and bin36.fa_assembly.RAST.CDS.1002

3. 6-carboxy-5,6,7,8-tetrahydropterin ammonia-lyase, EC 4.3.99.3
   H+ + 2-amino-4-oxo-3,4,5,6,7,8-hexahydropteridine-6-carboxylate => NH3 + 2-amino-4-oxo-4,7-dihydro-3H-pyrrolo[2,3-d]pyrimidine-5-carboxylate  (cytosol)
   Genes: bin36.fa_assembly.RAST.CDS.1001 and bin36.fa_assembly.RAST.CDS.1001_mRNA

4. 7-carboxy-7-carbaguanine:ammonia ligase (ADP-forming), EC 6.3.4.20
   ATP + NH3 + 2-amino-4-oxo-4,7-dihydro-3H-pyrrolo[2,3-d]pyrimidine-5-carboxylate => H2O + ADP + Phosphate + H+ + 7-Cyano-7-deazaguanine  (cytosol)
   Genes: bin36.fa_assembly.RAST.CDS.558 and bin36.fa_assembly.RAST.CDS.558_mRNA

Genes: bin36.fa_assembly.RAST.CDS.394, bin36.fa_assembly.RAST.CDS.394_mRNA, bin36.fa_assembly.RAST.CDS.558, bin36.fa_assembly.RAST.CDS.558_mRNA, bin36.fa_assembly.RAST.CDS.1001, bin36.fa_assembly.RAST.CDS.1001_mRNA, bin36.fa_assembly.RAST.CDS.1002_mRNA, bin36.fa_assembly.RAST.CDS.1002

Subsystem: Folate biosynthesis